De Novo Triacylglycerol Biosynthesis TG(15:0/22:1(13Z)/20:2(11Z,14Z)) (SMP0159232)

Organism: Bos taurus
Category: Metabolite Pathway / Metabolic
Propagated by homology from SMP0032713

Summary
A triglyceride (TG, triacylglycerol, TAG, or triacylglyceride) is an ester derived from glycerol and three fatty acids. Triglycerides are the main constituents of body fat in humans and other animals, as well as vegetable fat. They are also present in the blood to enable the bidirectional transference of adipose fat and blood glucose from the liver, and are a major component of human skin oils. (Wikipedia) De novo biosynthesis of triglycerides is also known as the phosphatidic acid pathway, and it is mainly associated with the liver and adipose tissue. All membrane-localized enzymes are coloured dark green in the image. First, dihydroxyacetone phosphate (or glycerone phosphate) from glycolysis is used by the cytosolic enzyme glycerol-3-phosphate dehydrogenase [NAD(+)] to synthesize sn-glycerol 3-phosphate. Second, the mitochondrial outer membrane enzyme glycerol-3-phosphate acyltransferase esterifies an acyl-group to the sn-1 position of sn-glycerol 3-phosphate to form 1-acyl-sn-glycerol 3-phosphate (lysophosphatidic acid or LPA). The next three steps are localized to the endoplasmic reticulum membrane. The enzyme 1-acyl-sn-glycerol-3-phosphate acyltransferase converts LPA into phosphatidic acid (1,2-diacyl-sn-glycerol 3-phosphate) by esterifying an acyl-group to the sn-2 position of the glycerol backbone. Next, magnesium-dependent phosphatidate phosphatase catalyzes the conversion of phosphatidic acid into diacylglycerol. Last, the enzyme diacylglycerol O-acyltransferase synthesizes triacylglycerol from diacylglycerol and a fatty acyl-CoA.

Reactions among these elements
1. Dihydroxyacetone phosphate + NADH => Glycerol 3-phosphate + NAD; catalysed by Glycerol-3-phosphate dehydrogenase [NAD(+)], cytoplasmic (GPD1)
2. Pentadecanoyl-CoA + Glycerol 3-phosphate => Coenzyme A + LysoPA(15:0/0:0); catalysed by Glycerol-3-phosphate acyltransferase (GNPAT), glycerol-3-phosphate acyltransferase
3. LysoPA(15:0/0:0) + Erucoyl-CoA => Coenzyme A + PA(15:0/22:1(13Z)); catalysed by 1-Acyl-sn-glycerol-3-phosphate acyltransferase (AGPAT1)
4. PA(15:0/22:1(13Z)) + Water => DG(15:0/22:1(13Z)/0:0) + Phosphate; catalysed by Phosphatidate phosphatase
5. DG(15:0/22:1(13Z)/0:0) + Eicosadienoyl-CoA => TG(15:0/22:1(13Z)/20:2(11Z,14Z)) + Coenzyme A; catalysed by Diacylglycerol O-acyltransferase

Proteins
Glycerol-3-phosphate dehydrogenase [NAD(+)], cytoplasmic (GPD1, Q5EA88)

Metabolites
Coenzyme A; DG(15:0/22:1(13Z)/0:0); Dihydroxyacetone phosphate; Eicosadienoyl-CoA; Erucoyl-CoA; Glycerol 3-phosphate; Hydrogen Ion; LysoPA(15:0/0:0); NAD; NADH; PA(15:0/22:1(13Z)); Pentadecanoyl-CoA; Phosphate; TG(15:0/22:1(13Z)/20:2(11Z,14Z)); Water

References
PMID 16305752, PMID 16276094, PMID 11860120, PMID 19393038, PMID 11827942, PMID 12077321